UDP-N-acetylmuramoyl-pentapeptide biosynthesis II (lysine-containing) in Isoalcanivorax pacificus
Subsystem of Alcanivorax-pacificus (paromita98/RECONSTRUCTION-OF-GENOME-SCALE-METABOLIC-MODEL), a genome-scale metabolic model of Isoalcanivorax pacificus. It holds 10 reactions and 5 genes.

reaction | equation | compartment | EC | gene rule | PMID
rxn00193_c0: glutamate racemase | L-Glutamate <-> D-Glutamate | cytosol | 5.1.1.3 | - | -
rxn02008_c0: UDP-N-acetylmuramoyl-L-alanine:D-glutamate ligase(ADP-forming) | ATP + D-Glutamate + UDP-N-acetylmuramoyl-L-alanine -> Phosphate + H+ + ADP + UDP-N-acetylmuramoyl-L-alanyl-D-glutamate | cytosol | 6.3.2.9 | NZ_CP004387_1_1021423_1022697 | -
rxn02009_c0: UDP-N-acetylmuramoyl-L-alanyl-D-glutamate:L-lysine gamma-ligase (ADP-forming) | ATP + L-Lysine + UDP-N-acetylmuramoyl-L-alanyl-D-glutamate -> Phosphate + H+ + ADP + UDP-N-acetylmuramoyl-L-alanyl-D-glutamyl-L-lysine | cytosol | 6.3.2.7 | - | -
rxn03140_c0: UDP-N-acetylmuramoyl-L-alanyl-D-glutamyl-L-lysine:alanyl-D-alanine ligase (ADP-forming) | ATP + Ala-Ala + UDP-N-acetylmuramoyl-L-alanyl-D-glutamyl-L-lysine -> Phosphate + H+ + ADP + UDP-N-acetylmuramoyl-L-alanyl-D-glutamyl-L-lysyl-D-alanyl-D-alanine | cytosol | 6.3.2.10 | - | -
rxn00461_c0: Phosphoenolpyruvate:UDP-N-acetyl-D-glucosamine 1-carboxyvinyl-transferase | Phosphoenolpyruvate + UDP-N-acetylglucosamine -> Phosphate + UDP-N-acetylglucosamine enolpyruvate | cytosol | 2.5.1.7 | NZ_CP004387_1_974453_975712 | -
rxn02284_c0: UDP-N-acetylmuramate:NADP+ oxidoreductase | H+ + NADH + UDP-N-acetylglucosamine enolpyruvate -> NAD + UDP-MurNAc | cytosol | 1.3.1.98, 1.1.1.158 | NZ_CP004387_1_2214777_2213773 | -
rxn02286_c0: UDP-N-acetylmuramate:L-alanine ligase (ADP-forming) | ATP + L-Alanine + UDP-MurNAc -> Phosphate + H+ + ADP + UDP-N-acetylmuramoyl-L-alanine | cytosol | 6.3.2.8 | NZ_CP004387_1_1024982_1026373 | -
rxn02285_c0: UDP-N-acetylmuramate:NADP+ oxidoreductase | H+ + NADPH + UDP-N-acetylglucosamine enolpyruvate -> NADP + UDP-MurNAc | cytosol | 1.3.1.98, 1.1.1.158 | NZ_CP004387_1_2214777_2213773 | -
rxn00851_c0: D-AlanineD-Alanine ligase (ADP-forming) | ATP + 2 D-Alanine -> Phosphate + H+ + ADP + Ala-Ala | cytosol | 6.3.2.4 | NZ_CP004387_1_1026426_1027301 | -
rxn03164_c0: UDP-N-acetylmuramoyl-L-alanyl-D-glutamyl-meso-2,6-diaminoheptanedioate:D-alanyl-D-alanine ligase(ADP-forming) | ATP + Ala-Ala + UDP-N-acetylmuramoyl-L-alanyl-D-gamma-glutamyl-meso-2-6-diaminopimelate -> Phosphate + H+ + ADP + UDP-N-acetylmuramoyl-L-alanyl-D-glutamyl-6-carboxy-L-lysyl-D-alanyl- D-alanine | cytosol | 6.3.2.10 | - | -